Pathway: 2-Oxocarboxylic acid metabolism - Pseudomonas sp. AN-1
KEGG pathway psao01210
Organism: Pseudomonas sp. AN-1 (Prokaryotes > Bacteria > other Gammaproteobacteria > Pseudomonas)
Projected from a reference pathway through KEGG orthologs, so not all of it need apply to this organism.
Only part of this genome's gene assignments is listed here.
Class: Pathway map

[Valine/isoleucine biosynthesis, pyruvate => valine / 2-oxobutanoate => isoleucine (module M00019, complete in this genome)]
1. Pyruvate => (S)-2-Acetolactate. (S)-2-Acetolactate + CO2 <=> 2 Pyruvate (R00226, EC 2.2.1.6). Catalysed by acetolactate synthase I/II/III large subunit: SK095_12345; acetolactate synthase I/III small subunit: ilvN (SK095_12340).
2. (S)-2-Acetolactate <=> 3-Hydroxy-3-methyl-2-oxobutanoic acid (R05071, EC 1.1.1.86). Catalysed by ketol-acid reductoisomerase: ilvC (SK095_12335).
3. 3-Hydroxy-3-methyl-2-oxobutanoic acid => (R)-2,3-Dihydroxy-3-methylbutanoate. (R)-2,3-Dihydroxy-3-methylbutanoate + NADP+ <=> 3-Hydroxy-3-methyl-2-oxobutanoic acid + NADPH + H+ (R04440, EC 1.1.1.86). Catalysed by ketol-acid reductoisomerase: ilvC.
Alternative to steps 2-3: (S)-2-Acetolactate => (R)-2,3-Dihydroxy-3-methylbutanoate. (R)-2,3-Dihydroxy-3-methylbutanoate + NADP+ <=> (S)-2-Acetolactate + NADPH + H+ (R04439, EC 1.1.1.86). Catalysed by ketol-acid reductoisomerase: ilvC.
4. (R)-2,3-Dihydroxy-3-methylbutanoate => 3-Methyl-2-oxobutanoic acid. (R)-2,3-Dihydroxy-3-methylbutanoate <=> 3-Methyl-2-oxobutanoic acid + H2O (R04441, EC 4.2.1.9). Catalysed by dihydroxy-acid dehydratase: ilvD (SK095_13595).
5. 3-Methyl-2-oxobutanoic acid <=> L-Valine. L-Valine + 2-Oxoglutarate <=> 3-Methyl-2-oxobutanoic acid + L-Glutamate (R01214, EC 2.6.1.42). Catalysed by branched-chain amino acid aminotransferase: SK095_18475.
6. New starting compound: 2-Oxobutanoate => (S)-2-Aceto-2-hydroxybutanoate. Pyruvate + 2-Oxobutanoate <=> (S)-2-Aceto-2-hydroxybutanoate + CO2 (R08648, EC 2.2.1.6). Catalysed by acetolactate synthase I/II/III large subunit: SK095_12345; acetolactate synthase I/III small subunit: ilvN.
7. (S)-2-Aceto-2-hydroxybutanoate <=> (R)-3-Hydroxy-3-methyl-2-oxopentanoate (R05069, EC 1.1.1.86). Catalysed by ketol-acid reductoisomerase: ilvC.
8. (R)-3-Hydroxy-3-methyl-2-oxopentanoate => (R)-2,3-Dihydroxy-3-methylpentanoate. (R)-2,3-Dihydroxy-3-methylpentanoate + NADP+ <=> (R)-3-Hydroxy-3-methyl-2-oxopentanoate + NADPH + H+ (R05068, EC 1.1.1.86). Catalysed by ketol-acid reductoisomerase: ilvC.
9. (R)-2,3-Dihydroxy-3-methylpentanoate => (S)-3-Methyl-2-oxopentanoic acid. (R)-2,3-Dihydroxy-3-methylpentanoate <=> (S)-3-Methyl-2-oxopentanoic acid + H2O (R05070, EC 4.2.1.9). Catalysed by dihydroxy-acid dehydratase: ilvD.
10. (S)-3-Methyl-2-oxopentanoic acid <=> L-Isoleucine. L-Isoleucine + 2-Oxoglutarate <=> (S)-3-Methyl-2-oxopentanoic acid + L-Glutamate (R02199, EC 2.6.1.42). Catalysed by branched-chain amino acid aminotransferase: SK095_18475.

[Citrate cycle, first carbon oxidation, oxaloacetate => 2-oxoglutarate (module M00010, complete in this genome)]
1. Oxaloacetate + Acetyl-CoA => Citrate. Citrate + CoA <=> Acetyl-CoA + H2O + Oxaloacetate (R00351, EC 2.3.3.1, 2.3.3.5). Catalysed by citrate synthase: gltA (SK095_01790); 2-methylcitrate synthase: prpC (SK095_03880), prpC (SK095_08040).
2. Citrate => Isocitrate. Citrate <=> cis-Aconitate + H2O (R01325, EC 4.2.1.3). Catalysed by aconitate hydratase 2 / 2-methylisocitrate dehydratase: acnB (SK095_02110), acnB (SK095_03885); aconitate hydratase A / 2-methylisocitrate dehydratase: acnA (SK095_08150). Then: Isocitrate <=> cis-Aconitate + H2O (R01900, EC 4.2.1.3). Catalysed by aconitate hydratase 2 / 2-methylisocitrate dehydratase: acnB; aconitate hydratase A / 2-methylisocitrate dehydratase: acnA. Alternatively: Citrate <=> Isocitrate (R01324, EC 4.2.1.3). Catalysed by aconitate hydratase 2 / 2-methylisocitrate dehydratase: acnB; aconitate hydratase A / 2-methylisocitrate dehydratase: acnA.
3. Isocitrate => 2-Oxoglutarate. Isocitrate + NADP+ <=> Oxalosuccinate + NADPH + H+ (R01899, EC 1.1.1.42). Catalysed by isocitrate dehydrogenase: SK095_07760. Then: Oxalosuccinate <=> 2-Oxoglutarate + CO2 (R00268, EC 1.1.1.42). Catalysed by isocitrate dehydrogenase: SK095_07760. Alternatively: Isocitrate + NADP+ <=> 2-Oxoglutarate + CO2 + NADPH + H+ (R00267, EC 1.1.1.42). Catalysed by isocitrate dehydrogenase: SK095_07760.

[Ornithine biosynthesis, glutamate => ornithine (module M00028, complete in this genome)]
1. L-Glutamate => N-Acetyl-L-glutamate. Acetyl-CoA + L-Glutamate <=> CoA + N-Acetyl-L-glutamate (R00259, EC 2.3.1.1). Catalysed by glutamate N-acetyltransferase / amino-acid N-acetyltransferase: argJ (SK095_19700); amino-acid N-acetyltransferase: argA (SK095_17590); N-acetylglutamate synthase: SK095_11925.
2. N-Acetyl-L-glutamate => N-Acetyl-L-glutamate 5-phosphate. ATP + N-Acetyl-L-glutamate <=> ADP + N-Acetyl-L-glutamate 5-phosphate (R02649, EC 2.7.2.8). Catalysed by acetylglutamate kinase: argB (SK095_15635).
3. N-Acetyl-L-glutamate 5-phosphate => N-Acetyl-L-glutamate 5-semialdehyde. N-Acetyl-L-glutamate 5-semialdehyde + Orthophosphate + NADP+ <=> N-Acetyl-L-glutamate 5-phosphate + NADPH + H+ (R03443, EC 1.2.1.38). Catalysed by N-acetyl-gamma-glutamyl-phosphate reductase: argC (SK095_16325).
4. N-Acetyl-L-glutamate 5-semialdehyde => N-Acetylornithine. N-Acetylornithine + 2-Oxoglutarate <=> N-Acetyl-L-glutamate 5-semialdehyde + L-Glutamate (R02283, EC 2.6.1.11). Catalysed by acetylornithine/N-succinyldiaminopimelate aminotransferase: SK095_17960.
5. N-Acetylornithine => L-Ornithine. N-Acetylornithine + H2O <=> Acetate + L-Ornithine (R00669, EC 3.5.1.16). Catalysed by acetylornithine deacetylase: SK095_16885, argE (SK095_17585). Alternatively: N-Acetylornithine + L-Glutamate <=> L-Ornithine + N-Acetyl-L-glutamate (R02282, EC 2.3.1.35). Catalysed by glutamate N-acetyltransferase / amino-acid N-acetyltransferase: argJ.

[Leucine biosynthesis, 2-oxoisovalerate => 2-oxoisocaproate (module M00432, complete in this genome)]
1. 3-Methyl-2-oxobutanoic acid + Acetyl-CoA => alpha-Isopropylmalate. alpha-Isopropylmalate + CoA <=> Acetyl-CoA + 3-Methyl-2-oxobutanoic acid + H2O (R01213, EC 2.3.3.13). Catalysed by 2-isopropylmalate synthase: leuA (SK095_11485), SK095_12280.
2. alpha-Isopropylmalate => (2R,3S)-3-Isopropylmalate. alpha-Isopropylmalate <=> 2-Isopropylmaleate + H2O (R03968, EC 4.2.1.33). Catalysed by 3-isopropylmalate/(R)-2-methylmalate dehydratase large subunit: leuC (SK095_09130); 3-isopropylmalate/(R)-2-methylmalate dehydratase small subunit: leuD (SK095_09125). Then: (2R,3S)-3-Isopropylmalate <=> 2-Isopropylmaleate + H2O (R04001, EC 4.2.1.33). Catalysed by 3-isopropylmalate/(R)-2-methylmalate dehydratase large subunit: leuC; 3-isopropylmalate/(R)-2-methylmalate dehydratase small subunit: leuD.
3. (2R,3S)-3-Isopropylmalate => 4-Methyl-2-oxopentanoate. (2R,3S)-3-Isopropylmalate + NAD+ <=> (2S)-2-Isopropyl-3-oxosuccinate + NADH + H+ (R04426, EC 1.1.1.85). Catalysed by 3-isopropylmalate dehydrogenase: leuB (SK095_09120). Then: 4-Methyl-2-oxopentanoate + CO2 <=> (2S)-2-Isopropyl-3-oxosuccinate (R01652). Non-enzymatic.

[Ectoine biosynthesis, aspartate => ectoine (module M00033, complete in this genome)]
1. L-Aspartate => 4-Phospho-L-aspartate. ATP + L-Aspartate <=> ADP + 4-Phospho-L-aspartate (R00480, EC 2.7.2.4). Catalysed by aspartate kinase: SK095_09680, SK095_14390.
2. 4-Phospho-L-aspartate => L-Aspartate 4-semialdehyde. L-Aspartate 4-semialdehyde + Orthophosphate + NADP+ <=> 4-Phospho-L-aspartate + NADPH + H+ (R02291, EC 1.2.1.11). Catalysed by aspartate-semialdehyde dehydrogenase: asd (SK095_09115).
3. L-Aspartate 4-semialdehyde => L-2,4-Diaminobutanoate. L-Glutamate + L-Aspartate 4-semialdehyde <=> 2-Oxoglutarate + L-2,4-Diaminobutanoate (R06977, EC 2.6.1.76). Catalysed by diaminobutyrate-2-oxoglutarate transaminase: ectB (SK095_14405).
4. L-2,4-Diaminobutanoate => N(gamma)-Acetyldiaminobutyrate. L-2,4-Diaminobutanoate + Acetyl-CoA <=> N(gamma)-Acetyldiaminobutyrate + CoA (R06978, EC 2.3.1.178). Catalysed by L-2,4-diaminobutyric acid acetyltransferase: ectA (SK095_14410).
5. N(gamma)-Acetyldiaminobutyrate => Ectoine. N(gamma)-Acetyldiaminobutyrate <=> H2O + Ectoine (R06979, EC 4.2.1.108). Catalysed by L-ectoine synthase: SK095_14400.

[Isoleucine biosynthesis, pyruvate => 2-oxobutanoate (module M00535, partly present)]
1. Pyruvate => (R)-2-Methylmalate. Reaction R07399.
2. (R)-2-Methylmalate => 2-Methylmaleate. (R)-2-Methylmalate <=> 2-Methylmaleate + H2O (R03896, EC 4.2.1.35). Catalysed by 3-isopropylmalate/(R)-2-methylmalate dehydratase large subunit: leuC; 3-isopropylmalate/(R)-2-methylmalate dehydratase small subunit: leuD.
3. 2-Methylmaleate => D-erythro-3-Methylmalate. 2-Methylmaleate + H2O <=> D-erythro-3-Methylmalate (R03898, EC 4.2.1.35). Catalysed by 3-isopropylmalate/(R)-2-methylmalate dehydratase large subunit: leuC; 3-isopropylmalate/(R)-2-methylmalate dehydratase small subunit: leuD.
4. D-erythro-3-Methylmalate => 2-Oxobutanoate. 2-Oxobutanoate + CO2 + NADH + H+ <=> D-erythro-3-Methylmalate + NAD+ (R00994, EC 1.1.1.85). Catalysed by 3-isopropylmalate dehydrogenase: leuB.

[Further reactions]
2-Oxoglutarate <=> L-Glutamate. L-Alanine + 2-Oxoglutarate <=> Pyruvate + L-Glutamate (R00258, EC 2.6.1.2). Catalysed by alanine-synthesizing transaminase: SK095_07020.
Links 2-Oxoglutarate + L-Phenylalanine and L-Glutamate + Phenylpyruvate. L-Phenylalanine + 2-Oxoglutarate <=> Phenylpyruvate + L-Glutamate (R00694, EC 2.6.1.1). Catalysed by aspartate aminotransferase: SK095_04205.
Links 2-Oxoglutarate + L-Tyrosine and L-Glutamate + 3-(4-Hydroxyphenyl)pyruvate. L-Tyrosine + 2-Oxoglutarate <=> 3-(4-Hydroxyphenyl)pyruvate + L-Glutamate (R00734, EC 2.6.1.1). Catalysed by aspartate aminotransferase: SK095_04205.
2-Oxoglutarate => Succinyl-CoA. 2-Oxoglutarate + CoA + NAD+ <=> Succinyl-CoA + CO2 + NADH + H+ (R08549, EC 1.2.1.105). Catalysed by 2-oxoglutarate dehydrogenase E1 component: SK095_01815; dihydrolipoyl dehydrogenase: lpdA (SK095_01825); 2-oxoglutarate dehydrogenase E2 component (dihydrolipoamide succinyltransferase): odhB (SK095_01820).
2-Oxoadipate => Glutaryl-CoA. 2-Oxoadipate + CoA + NAD+ <=> Glutaryl-CoA + CO2 + NADH + H+ (R01933, EC 1.2.1.-). Catalysed by dihydrolipoyl dehydrogenase: lpdA; 2-oxoglutarate dehydrogenase E2 component (dihydrolipoamide succinyltransferase): odhB.
Pyruvate => Acetyl-CoA. Pyruvate + CoA + NAD+ <=> Acetyl-CoA + CO2 + NADH + H+ (R00209, EC 1.2.1.104). Catalysed by pyruvate dehydrogenase E1 component: aceE (SK095_18465); dihydrolipoyl dehydrogenase: lpdA; pyruvate dehydrogenase E2 component (dihydrolipoyllysine-residue acetyltransferase): aceF (SK095_18460), SK095_20070.
3-Methyl-2-oxobutanoic acid => 2-Methylpropanoyl-CoA. 3-Methyl-2-oxobutanoic acid + CoA + NAD+ <=> 2-Methylpropanoyl-CoA + CO2 + NADH + H+ (R01210, EC 1.2.1.25). Catalysed by 2-oxoisovalerate dehydrogenase E1 component subunit alpha: pdhA (SK095_11225); 2-oxoisovalerate dehydrogenase E1 component subunit beta: SK095_11220; dihydrolipoyl dehydrogenase: lpdA; 2-oxoisovalerate dehydrogenase E2 component (dihydrolipoyl transacylase): SK095_11215.
2-Oxobutanoate <=> (S)-2-Aminobutanoate. (S)-2-Aminobutanoate + 2-Oxoglutarate <=> 2-Oxobutanoate + L-Glutamate (R10991, EC 2.6.1.42). Catalysed by branched-chain amino acid aminotransferase: SK095_18475.
(S)-3-Methyl-2-oxopentanoic acid => (S)-2-Methylbutanoyl-CoA. (S)-3-Methyl-2-oxopentanoic acid + CoA + NAD+ <=> (S)-2-Methylbutanoyl-CoA + CO2 + NADH + H+ (R03171, EC 1.2.1.25). Catalysed by 2-oxoisovalerate dehydrogenase E1 component subunit alpha: pdhA; 2-oxoisovalerate dehydrogenase E1 component subunit beta: SK095_11220; dihydrolipoyl dehydrogenase: lpdA; 2-oxoisovalerate dehydrogenase E2 component (dihydrolipoyl transacylase): SK095_11215.
Oxaloacetate <=> L-Aspartate. L-Aspartate + 2-Oxoglutarate <=> Oxaloacetate + L-Glutamate (R00355, EC 2.6.1.1). Catalysed by aspartate aminotransferase: SK095_04205.
alpha-Isopropylmalate => (2R,3S)-3-Isopropylmalate. (2R,3S)-3-Isopropylmalate <=> alpha-Isopropylmalate (R10170, EC 4.2.1.33). Catalysed by 3-isopropylmalate/(R)-2-methylmalate dehydratase large subunit: leuC; 3-isopropylmalate/(R)-2-methylmalate dehydratase small subunit: leuD.
(2R,3S)-3-Isopropylmalate => 4-Methyl-2-oxopentanoate. (2R,3S)-3-Isopropylmalate + NAD+ <=> 4-Methyl-2-oxopentanoate + CO2 + NADH + H+ (R10052, EC 1.1.1.85). Catalysed by 3-isopropylmalate dehydrogenase: leuB.
4-Methyl-2-oxopentanoate <=> L-Leucine. L-Leucine + 2-Oxoglutarate <=> 4-Methyl-2-oxopentanoate + L-Glutamate (R01090, EC 2.6.1.42). Catalysed by branched-chain amino acid aminotransferase: SK095_18475.
4-Methyl-2-oxopentanoate => 3-Methylbutanoyl-CoA. 4-Methyl-2-oxopentanoate + CoA + NAD+ <=> 3-Methylbutanoyl-CoA + CO2 + NADH + H+ (R01651, EC 1.2.1.25). Catalysed by 2-oxoisovalerate dehydrogenase E1 component subunit alpha: pdhA; 2-oxoisovalerate dehydrogenase E1 component subunit beta: SK095_11220; dihydrolipoyl dehydrogenase: lpdA; 2-oxoisovalerate dehydrogenase E2 component (dihydrolipoyl transacylase): SK095_11215.
2-(2'-Methylthio)ethylmalic acid <=> 3-(2'-Methylthio)ethylmalic acid (R08620, EC 4.2.1.170). Catalysed by 3-isopropylmalate/(R)-2-methylmalate dehydratase large subunit: leuC.
Links 2-Oxo-5-methylthiopentanoic acid and Homomethionine. 2-Oxo-5-methylthiopentanoic acid + L-Amino acid <=> Homomethionine + 2-Oxo acid (R08622, EC 2.6.1.-). Catalysed by branched-chain amino acid aminotransferase: SK095_18475.
2-(3'-Methylthio)propylmalic acid <=> 3-(3'-Methylthio)propylmalic acid (R08624, EC 4.2.1.170). Catalysed by 3-isopropylmalate/(R)-2-methylmalate dehydratase large subunit: leuC.
Links 2-Oxo-6-methylthiohexanoic acid and Dihomomethionine. 2-Oxo-6-methylthiohexanoic acid + L-Amino acid <=> Dihomomethionine + 2-Oxo acid (R08626, EC 2.6.1.-). Catalysed by branched-chain amino acid aminotransferase: SK095_18475.
2-(4'-Methylthio)butylmalic acid <=> 3-(4'-Methylthio)butylmalic acid (R08628, EC 4.2.1.170). Catalysed by 3-isopropylmalate/(R)-2-methylmalate dehydratase large subunit: leuC.
2-(5'-Methylthio)pentylmalic acid <=> 3-(5'-Methylthio)pentylmalic acid (R08634, EC 4.2.1.170). Catalysed by 3-isopropylmalate/(R)-2-methylmalate dehydratase large subunit: leuC.
2-(6'-Methylthio)hexylmalic acid <=> 3-(6'-Methylthio)hexylmalic acid (R08641, EC 4.2.1.170). Catalysed by 3-isopropylmalate/(R)-2-methylmalate dehydratase large subunit: leuC.
2-(7'-Methylthio)heptylmalic acid <=> 3-(7'-Methylthio)heptylmalic acid (R08645, EC 4.2.1.170). Catalysed by 3-isopropylmalate/(R)-2-methylmalate dehydratase large subunit: leuC.

[Modules complete in this genome]
Valine/isoleucine biosynthesis, pyruvate => valine / 2-oxobutanoate => isoleucine (M00019)
Ornithine biosynthesis, glutamate => ornithine (M00028)
Ectoine biosynthesis, aspartate => ectoine (M00033)
Citrate cycle, first carbon oxidation, oxaloacetate => 2-oxoglutarate (M00010)
Citrate cycle, second carbon oxidation, 2-oxoglutarate => oxaloacetate (M00011)
Leucine biosynthesis, 2-oxoisovalerate => 2-oxoisocaproate (M00432)
Pyruvate oxidation, pyruvate => acetyl-CoA (M00307)
